complete metabolite info (LewisLabUCSD/celegans_reconciliation): pyrimidine metabolism
Organism: an organism or community that the file does not name
54 reactions and 23 genes.

1. RNDR4_c, EC 1.17.4.1
   UDP-N-acetyl-D-glucosamine [cytosol] + 2 Trans-octadec-2-enoyl-[acyl-carrier protein] [extracellular space] → h_i [cytosol] + DTTP C10H13N2O14P3 [nucleus] + tn_antigen [extracellular space]
   Genes: rnr-1 and rnr-2
   Note: proteins: T23G5.1, C03C10.3

2. NDPK6_c, EC 2.7.4.6
   L-Allo-threonine [cytosol] + DTTP C10H13N2O14P3 [nucleus] → Guanine [mitochondrion] + Adenosylcobalamin [nucleus] + Deoxyuridine [nucleus]
   Genes: (R05G6.5) or (F55A3.6) or (ndk-1) or (Y48G8AL.15)
   Evidence: PMID 19645718
   Note: proteins: R05G6.5, F55A3.6, F25H2.5, Y48G8AL.15

3. RXN909_353_c, EC 2.7.4.14
   Adenosylcobalamin [nucleus] + N6-(1,2-Dicarboxyethyl)-AMP [nucleus] → L-Allo-threonine [cytosol] + DCDP C9H12N3O10P2 [nucleus]
   Genes: C29F7.3
   Note: proteins: C29F7.3

4. CTP synthetase, EC 6.3.4.2
   h_i [cytosol] + glc2Man9GlcNac2Asn [mitochondrion] + L-Allo-threonine [cytosol] + Urea [cytosol] → phenanthrene [cytosol] + 3 Guanine [mitochondrion] + L-Glutamine [extracellular space] + Adenosylcobalamin [nucleus] + ctacp [extracellular space]
   Genes: W06H3.3
   Note: proteins: W06H3.3

5. Ribonucleoside triphosphate reductase  CTP, EC 1.17.4.2
   ctacp [extracellular space] + Electron transfer flavoprotein oxidized [mitochondrion] → h_i [cytosol] + DCMP C9H12N3O7P [nucleus] + Electron transfer flavoprotein oxidized [cytosol]

6. dCTP deaminase, EC 3.5.4.13
   h_i [cytosol] + DCMP C9H12N3O7P [nucleus] ⇌ Nicotinamide [cytosol] + Deoxyuridine [nucleus]
   Genes: dut-1
   Note: proteins: K07A1.2

7. dUTP nucleotidohydrolase, EC 3.6.1.19
   h_i [cytosol] + Deoxyuridine [nucleus] ⇌ polypeptide [cytosol] + DUDP C9H11N2O11P2 [nucleus]
   Genes: hap-1
   Note: proteins: ZC395.7

8. Orotate phosphoribosyltransferase, EC 2.4.2.10
   opddhoxb + polypeptide ⇌ ohdca + protSfarC  (cytosol)
   Genes: (umps-1) or (R12E2.11)
   Note: proteins: T07C4.1, R12E2.11

9. dUTP pyrophosphatase, EC 3.6.1.23
   h_i [cytosol] + Deoxyuridine [nucleus] → polypeptide [cytosol] + Guanine [mitochondrion] + DUDP C9H11N2O11P2 [nucleus]
   Genes: dut-1
   Note: proteins: K07A1.2

10. Dihydropyrimidinase, EC 3.5.2.2
   h_i [cytosol] + 5,6-dihydrouracil [cytosol] ⇌ ca2 [extracellular space] + Guanine [mitochondrion]
   Genes: (dhp-2) or (dhp-2) or (dhp-1) or (dhp-1)
   Note: proteins: C47E12.8, R06C7.3

11. β-ureidopropionase, EC 3.5.1.6
   h_i [cytosol] + ca2 [extracellular space] + Guanine [mitochondrion] ⇌ Carbon monoxide [extracellular space] + Nicotinamide [cytosol] + ala_ala_ala [extracellular space]
   Genes: F13H8.7
   Note: proteins: F13H8.7

12. Orotidine-5'-phosphate decarboxylase, EC 4.1.1.23
   opddhoxb [cytosol] + Guanine [mitochondrion] ⇌ Carbon monoxide [extracellular space] + UDP-D-glucuronate [cytosol]
   Genes: umps-1
   Note: proteins: T07C4.1

13. GTP:uridine 5'-phosphotransferase, EC 2.7.1.48
   Oxidized glutathione [nucleus] + Urocanate C6H5N2O2 [cytosol] ⇌ Guanine [mitochondrion] + gcynala [cytosol] + UDP-D-glucuronate [cytosol]

14. Cytidine kinase (GTP), EC 2.7.1.-
   Oxidized glutathione [nucleus] + cytc_red [extracellular space] ⇌ Guanine [mitochondrion] + gcynala [cytosol] + clpn_BAC [extracellular space]

15. Aspartate carbamoyltransferase, EC 2.1.3.2
   Cob(I)alamin [nucleus] + D-Aspartate [nucleus] ⇌ phenanthrene [cytosol] + Guanine [mitochondrion] + Beta-Carotene [nucleus]
   Genes: pyr-1
   Note: proteins: D2085.1

16. Dihydroorotase, EC 3.5.2.3
   Dihydroneopterin [mitochondrion] + h_i [cytosol] ⇌ Guanine [mitochondrion] + Beta-Carotene [nucleus]
   Genes: pyr-1
   Note: proteins: D2085.1

17. Dihydropyrimidine dehydrogenase (NADP+), EC 1.3.1.2
   Guanine [mitochondrion] + UDP-D-xylose [extracellular space] + NADH [cytosol] → 5,6-dihydrouracil [cytosol] + NAD+ [extracellular space]
   Genes: dpyd-1
   Note: proteins: C25F6.3

18. Uridine phosphorylase, EC 2.4.2.3
   phenanthrene [cytosol] + Urocanate C6H5N2O2 [cytosol] ⇌ Ubiquinol-9 [extracellular space] + UDP-D-xylose [extracellular space]
   Genes: upp-1
   Note: proteins: ZK783.2

19. Cytosine deaminase, EC 3.5.4.1
   h_i [cytosol] + cs_pre4 [extracellular space] ⇌ Nicotinamide [cytosol] + UDP-D-xylose [extracellular space]

20. Deoxycytidine deaminase, EC 3.5.4.14
   h_i [cytosol] + DCTP C9H12N3O13P3 [nucleus] ⇌ Nicotinamide [cytosol] + DUMP C9H11N2O8P [nucleus]

21. Deoxyuridine kinase (ATP:Deoxyuridine), EC 2.7.1.21
   L-Allo-threonine [cytosol] + DUMP C9H11N2O8P [nucleus] → 2 Guanine [mitochondrion] + Adenosylcobalamin [nucleus] + DUDP C9H11N2O11P2 [nucleus]
   Genes: thk-1
   Note: proteins: Y43C5A.5

22. URA_PHOSPH_RXN_c
   phenanthrene [cytosol] + DUMP C9H11N2O8P [nucleus] ⇌ UDP-D-xylose [extracellular space] + 2-Deoxy-D-ribose 1-phosphate [mitochondrion]

23. NDP7_c, EC 3.6.1.6
   h_i [cytosol] + UDP-N-acetyl-D-glucosamine [cytosol] → phenanthrene [cytosol] + Guanine [mitochondrion] + UDP-D-glucuronate [cytosol]
   Genes: (mig-23) or (uda-1)
   Note: proteins: R07E4.4, K08H10.4

24. carbamoyl-phosphate synthetase (glutamine-hydrolysing), EC 6.3.5.5
   h_i [cytosol] + Hydrogen sulfide [mitochondrion] + glc2Man9GlcNac2Asn [mitochondrion] + 2 L-Allo-threonine [cytosol] → Cob(I)alamin [nucleus] + phenanthrene [cytosol] + 4 Guanine [mitochondrion] + L-Glutamine [extracellular space] + 2 Adenosylcobalamin [nucleus]
   Genes: pyr-1
   Note: proteins: D2085.1

25. Nucleoside-diphosphate kinase (ATP:CDP), EC 2.7.4.6
   L-Allo-threonine [cytosol] + Carbamoyl phosphate [nucleus] → Guanine [mitochondrion] + Adenosylcobalamin [nucleus] + ctacp [extracellular space]
   Genes: (R05G6.5) or (F55A3.6) or (ndk-1) or (Y48G8AL.15)
   Evidence: PMID 19645718
   Note: proteins: R05G6.5, F55A3.6, F25H2.5, Y48G8AL.15

26. RXN909_27_c, EC 2.7.1.15
   2doxrib [cytosol] + L-Allo-threonine [cytosol] → 2 Guanine [mitochondrion] + Adenosylcobalamin [nucleus] + 2-Deoxy-D-ribose 5-phosphate [cytosol]
   Genes: F07A11.5
   Note: proteins: F07A11.5

27. NDPK2_c, EC 2.7.4.6
   L-Allo-threonine [cytosol] + UDP-N-acetyl-D-glucosamine [cytosol] → Guanine [mitochondrion] + Adenosylcobalamin [nucleus] + Urea [cytosol]
   Genes: (R05G6.5) or (F55A3.6) or (ndk-1) or (Y48G8AL.15)
   Evidence: PMID 19645718
   Note: proteins: R05G6.5, F55A3.6, F25H2.5, Y48G8AL.15

28. RNTR4_c
   Urea [cytosol] + Electron transfer flavoprotein oxidized [mitochondrion] → h_i [cytosol] + Deoxyuridine [nucleus] + Electron transfer flavoprotein oxidized [cytosol]

29. NDPK4_c, EC 2.7.4.6
   L-Allo-threonine [cytosol] + Desmosterol; 3beta-cholesta-5,24-dien-3-ol [extracellular space] → Guanine [mitochondrion] + Adenosylcobalamin [nucleus] + Oxidized dithiothreitol [nucleus]
   Genes: (R05G6.5) or (F55A3.6) or (ndk-1) or (Y48G8AL.15)
   Evidence: PMID 19645718
   Note: proteins: R05G6.5, F55A3.6, F25H2.5, Y48G8AL.15

30. NDPK7_c, EC 2.7.4.6
   L-Allo-threonine [cytosol] + N6-(1,2-Dicarboxyethyl)-AMP [nucleus] → Guanine [mitochondrion] + Adenosylcobalamin [nucleus] + DCMP C9H12N3O7P [nucleus]
   Genes: (R05G6.5) or (F55A3.6) or (ndk-1) or (Y48G8AL.15)
   Evidence: PMID 19645718
   Note: proteins: R05G6.5, F55A3.6, F25H2.5, Y48G8AL.15

31. Ribonucleoside-diphosphate reductase (UDP), EC 1.17.4.1
   UDP-N-acetyl-D-glucosamine [mitochondrion] + 2 Trans-octadec-2-enoyl-[acyl-carrier protein] [extracellular space] → Carbonic acid [extracellular space] + DUDP C9H11N2O11P2 [extracellular space] + tn_antigen [extracellular space]
   Genes: rnr-1 and rnr-2
   Note: proteins: T23G5.1, C03C10.3

32. Nucleoside-diphosphate kinase (ATP:dUDP), EC 2.7.4.6
   ATP C10H12N5O13P3 [extracellular space] + DUDP C9H11N2O11P2 [extracellular space] → L-Gulono-1,4-lactone [cytosol] + ADP C10H12N5O10P2 [extracellular space] + DUTP C9H11N2O14P3 [extracellular space]
   Genes: (R05G6.5) or (Y48G8AL.15)
   Note: proteins: R05G6.5, Y48G8AL.15

33. dUTP pyrophosphatase, EC 3.6.1.23
   Carbonic acid [extracellular space] + DUTP C9H11N2O14P3 [extracellular space] → Propionate (n-C3:0) [cytosol] + L-Gulono-1,4-lactone [cytosol] + DUMP C9H11N2O8P [extracellular space]
   Genes: dut-1
   Note: proteins: K07A1.2

34. dCTP deaminase, EC 3.5.4.13
   Carbonic acid [extracellular space] + DCTP C9H12N3O13P3 [extracellular space] ⇌ Nicotinamide [mitochondrion] + DUTP C9H11N2O14P3 [extracellular space]
   Genes: dut-1
   Note: proteins: K07A1.2

35. NDP7_m, EC 3.6.1.6
   Carbonic acid [extracellular space] + UDP-N-acetyl-D-glucosamine [mitochondrion] → L-Phenylalanyl-tRNA(Phe) [mitochondrion] + L-Gulono-1,4-lactone [cytosol] + UDP-D-glucuronate [mitochondrion]
   Genes: apy-1
   Note: proteins: F08C6.6

36. Ribonucleoside-diphosphate reductase (UDP), nuclear (tryparedoxin), EC 1.17.4.1
   UDP-N-acetyl-D-glucosamine [nucleus] + 2 Trans-octadec-2-enoyl-[acyl-carrier protein] [extracellular space] → Carbonic acid [mitochondrion] + DUDP C9H11N2O11P2 [mitochondrion] + tn_antigen [extracellular space]
   Genes: rnr-1 and rnr-2
   Note: proteins: T23G5.1, C03C10.3

37. Nucleoside-diphosphate kinase (ATP:dUDP), EC 2.7.4.6
   ATP C10H12N5O13P3 [mitochondrion] + DUDP C9H11N2O11P2 [mitochondrion] → guln [cytosol] + ADP C10H12N5O10P2 [mitochondrion] + DUTP C9H11N2O14P3 [mitochondrion]
   Genes: (R05G6.5) or (ndk-1) or (Y48G8AL.15)
   Evidence: PMID 19645718
   Note: proteins: R05G6.5, F25H2.5, Y48G8AL.15

38. dUTP pyrophosphatase, EC 3.6.1.23
   Carbonic acid [mitochondrion] + DUTP C9H11N2O14P3 [mitochondrion] → Propionate (n-C3:0) [mitochondrion] + guln [cytosol] + DUMP C9H11N2O8P [mitochondrion]
   Genes: dut-1
   Note: proteins: K07A1.2

39. dCTP deaminase, EC 3.5.4.13
   Carbonic acid [mitochondrion] + DCTP C9H12N3O13P3 [mitochondrion] ⇌ Nicotinamide [nucleus] + DUTP C9H11N2O14P3 [mitochondrion]
   Genes: dut-1
   Note: proteins: K07A1.2

40. Nucleoside-diphosphate kinase (ATP:CDP), EC 2.7.4.6
   ATP C10H12N5O13P3 [mitochondrion] + CDP C9H12N3O11P2 [mitochondrion] → guln [cytosol] + ADP C10H12N5O10P2 [mitochondrion] + CTP C9H12N3O14P3 [mitochondrion]
   Genes: (R05G6.5) or (ndk-1) or (Y48G8AL.15)
   Evidence: PMID 19645718
   Note: proteins: R05G6.5, F25H2.5, Y48G8AL.15

41. Nucleoside-diphosphate kinase (ATP:CDP), EC 2.7.4.6
   ATP C10H12N5O13P3 [extracellular space] + CDP C9H12N3O11P2 [extracellular space] → L-Gulono-1,4-lactone [cytosol] + ADP C10H12N5O10P2 [extracellular space] + CTP C9H12N3O14P3 [extracellular space]
   Genes: (R05G6.5) or (Y48G8AL.15)
   Note: proteins: R05G6.5, Y48G8AL.15

42. RXN909_27_m, EC 2.7.1.15
   2doxrib [mitochondrion] + ATP C10H12N5O13P3 [extracellular space] → 2 L-Gulono-1,4-lactone [cytosol] + ADP C10H12N5O10P2 [extracellular space] + 2-Deoxy-D-ribose 5-phosphate [cytosol]
   Genes: F07A11.5
   Note: proteins: F07A11.5

43. NDPK2_m, EC 2.7.4.6
   ATP C10H12N5O13P3 [extracellular space] + UDP-N-acetyl-D-glucosamine [mitochondrion] → L-Gulono-1,4-lactone [cytosol] + ADP C10H12N5O10P2 [extracellular space] + Uridine [cytosol]
   Genes: (R05G6.5) or (Y48G8AL.15)
   Note: proteins: R05G6.5, Y48G8AL.15

44. Nucleoside-diphosphate kinase (ATP:UDP), EC 2.7.4.6
   ATP C10H12N5O13P3 [mitochondrion] + UDP-N-acetyl-D-glucosamine [nucleus] → guln [cytosol] + ADP C10H12N5O10P2 [mitochondrion] + Uridine [extracellular space]
   Genes: (R05G6.5) or (ndk-1) or (Y48G8AL.15)
   Evidence: PMID 19645718
   Note: proteins: R05G6.5, F25H2.5, Y48G8AL.15

45. Nucleoside-diphosphate kinase (ATP:dTDP), EC 2.7.4.6
   ATP C10H12N5O13P3 [mitochondrion] + DTDP C10H13N2O11P2 [mitochondrion] → guln [cytosol] + ADP C10H12N5O10P2 [mitochondrion] + DTTP C10H13N2O14P3 [mitochondrion]
   Genes: (R05G6.5) or (ndk-1) or (Y48G8AL.15)
   Evidence: PMID 19645718
   Note: proteins: R05G6.5, F25H2.5, Y48G8AL.15

46. Nucleoside-diphosphate kinase (ATP:dTDP), EC 2.7.4.6
   ATP C10H12N5O13P3 [extracellular space] + DTDP C10H13N2O11P2 [extracellular space] → L-Gulono-1,4-lactone [cytosol] + ADP C10H12N5O10P2 [extracellular space] + DTTP C10H13N2O14P3 [extracellular space]
   Genes: (R05G6.5) or (Y48G8AL.15)
   Note: proteins: R05G6.5, Y48G8AL.15

47. RNDR3_c, EC 1.17.4.1
   Carbamoyl phosphate [nucleus] + 2 Trans-octadec-2-enoyl-[acyl-carrier protein] [extracellular space] → h_i [cytosol] + N6-(1,2-Dicarboxyethyl)-AMP [nucleus] + tn_antigen [extracellular space]
   Genes: rnr-1 and rnr-2
   Note: proteins: T23G5.1, C03C10.3

48. Ribonucleoside-diphosphate reductase (CDP), EC 1.17.4.1
   CDP C9H12N3O11P2 + 2 Trans-octadec-2-enoyl-[acyl-carrier protein] → Carbonic acid + DCDP C9H12N3O10P2 + tn_antigen  (extracellular space)
   Genes: rnr-1 and rnr-2
   Note: proteins: T23G5.1, C03C10.3

49. Nucleoside-diphosphate kinase (ATP:dCDP), EC 2.7.4.6
   ATP C10H12N5O13P3 [extracellular space] + DCDP C9H12N3O10P2 [extracellular space] → L-Gulono-1,4-lactone [cytosol] + ADP C10H12N5O10P2 [extracellular space] + DCTP C9H12N3O13P3 [extracellular space]
   Genes: (R05G6.5) or (Y48G8AL.15)
   Note: proteins: R05G6.5, Y48G8AL.15

50. Ribonucleoside-diphosphate reductase (CDP), nuclear (tryparedoxin), EC 1.17.4.1
   CDP C9H12N3O11P2 [mitochondrion] + 2 Trans-octadec-2-enoyl-[acyl-carrier protein] [extracellular space] → Carbonic acid [mitochondrion] + DCDP C9H12N3O10P2 [mitochondrion] + tn_antigen [extracellular space]
   Genes: rnr-1 and rnr-2
   Note: proteins: T23G5.1, C03C10.3

51. RXN909_353_n, EC 2.7.4.14
   ADP C10H12N5O10P2 [mitochondrion] + DCDP C9H12N3O10P2 [mitochondrion] → ATP C10H12N5O13P3 [mitochondrion] + DCMP C9H12N3O7P [extracellular space]
   Genes: C29F7.3
   Note: proteins: C29F7.3

52. Nucleoside-diphosphate kinase (ATP:dCDP), EC 2.7.4.6
   ATP C10H12N5O13P3 [mitochondrion] + DCDP C9H12N3O10P2 [mitochondrion] → guln [cytosol] + ADP C10H12N5O10P2 [mitochondrion] + DCTP C9H12N3O13P3 [mitochondrion]
   Genes: (R05G6.5) or (ndk-1) or (Y48G8AL.15)
   Evidence: PMID 19645718
   Note: proteins: R05G6.5, F25H2.5, Y48G8AL.15

53. RIBONUCLEOSIDE_DIP_REDUCTII_RXN_c, EC 1.17.4.-
   Carbamoyl phosphate [nucleus] + nonadp [mitochondrion] → h_i [cytosol] + N6-(1,2-Dicarboxyethyl)-AMP [nucleus] + npddhoxb [cytosol]

54. RXN0_722_c, EC 1.17.4.-
   UDP-N-acetyl-D-glucosamine [cytosol] + npddhoxb [cytosol] → h_i [cytosol] + DTTP C10H13N2O14P3 [nucleus] + nonadp [mitochondrion]

Genes: apy-1, mig-23, uda-1, W06H3.3, hap-1, upp-1, dhp-2, dhp-1, dut-1, rnr-1, rnr-2, C29F7.3, R05G6.5, ndk-1, Y48G8AL.15, F55A3.6, umps-1, R12E2.11, F13H8.7, F07A11.5, thk-1, pyr-1, dpyd-1